Pantothenate and CoA biosynthesis in Acidovorax sp. CF316
Subsystem of 1144317.0 (lanl/friendlyNets), a genome-scale metabolic model of Acidovorax sp. CF316. It holds 13 reactions and 13 genes.
The model file names no subsystems; reactions are grouped by the subsystem or pathway that their identifiers have in BiGG, VMH, KEGG or MetaCyc, so a group may be only a fragment of its pathway.

1. CoA:apo-[acyl-carrier-protein] pantetheinephosphotransferase, EC 2.7.8.-, 2.7.8.7
   apo-ACP + CoA <=> Adenosine 3-5-bisphosphate + ACP  (cytosol)
   Genes: EJE51083.1

2. ATP:pantothenate 4'-phosphotransferase, EC 2.7.1.33
   PAN + ATP => ADP + H+ + 4-phosphopantothenate  (cytosol)
   Genes: EJE53650.1

3. (R)-4'-Phosphopantothenate:L-cysteine ligase, EC 6.3.2.5
   CTP + 4-phosphopantothenate + L-Cysteine => (R)-4'-Phosphopantothenoyl-L-cysteine + PPi + CMP + 2 H+  (cytosol)
   Genes: EJE49748.1

4. N-[(R)-4'-Phosphopantothenoyl]-L-cysteine carboxy-lyase, EC 4.1.1.36
   H+ + (R)-4'-Phosphopantothenoyl-L-cysteine => CO2 + Phosphopantetheine  (cytosol)
   Genes: EJE49748.1

5. ATP:pantetheine-4'-phosphate adenylyltransferase, EC 2.7.7.3
   Phosphopantetheine + ATP => PPi + Dephospho-CoA  (cytosol)
   Genes: EJE48708.1

6. ATP:dephospho-CoA 3'-phosphotransferase, EC 2.7.1.24
   Dephospho-CoA + ATP => ADP + CoA + H+  (cytosol)
   Genes: EJE52650.1

7. (R)-4'-Phosphopantothenate:L-cysteine ligase, EC 6.3.2.5, 6.3.2.51
   ATP + L-Cysteine + 4-phosphopantothenate => PPi + AMP + 2 H+ + (R)-4'-Phosphopantothenoyl-L-cysteine  (cytosol)
   Genes: EJE49748.1

8. ATP:pantothenate 4'-phosphotransferase, EC 2.7.1.33
   N-Pantothenoylcysteine + ATP => ADP + H+ + (R)-4'-Phosphopantothenoyl-L-cysteine  (cytosol)
   Genes: EJE53650.1

9. (R)-Pantoate:NADP+ 2-oxidoreductase, EC 1.1.1.169
   Pantoate + NADP <=> 2-Dehydropantoate + NADPH + H+  (cytosol)
   Genes: EJE53178.1 or EJE52432.1 or EJE54059.1 or EJE51711.1

10. 5,10-Methylenetetrahydrofolate:3-methyl-2-oxobutanoate hydroxymethyltransferase, EC 2.1.2.11
   H2O + 3-Methyl-2-oxobutanoate + 5-10-Methylenetetrahydrofolate <=> Tetrahydrofolate + 2-Dehydropantoate  (cytosol)
   Genes: EJE51666.1

11. ATP:pantothenate 4'-phosphotransferase, EC 2.7.1.33, 2.7.1.34
   Pantetheine + ATP => ADP + H+ + Phosphopantetheine  (cytosol)
   Genes: EJE53650.1

12. 2,3-Dihydroxy-3-methylbutanoate:NADP+ oxidoreductase (isomerizing), EC 1.1.1.86
   ALCTT + NADPH + H+ <=> NADP + 2,3-Dihydroxy-isovalerate  (cytosol)
   Genes: EJE50378.1

13. 2,3-Dihydroxy-3-methylbutanoate hydro-lyase, EC 4.2.1.9
   2,3-Dihydroxy-isovalerate => 3-Methyl-2-oxobutanoate + H2O  (cytosol)
   Genes: EJE52316.1 or EJE51856.1

Genes: EJE49748.1, EJE52316.1, EJE51856.1, EJE52650.1, EJE48708.1, EJE51083.1, EJE53650.1, EJE53178.1, EJE52432.1, EJE54059.1, EJE51711.1, EJE51666.1, EJE50378.1